Results_151006_Anaerobic_0.25_iMM904_NADcorrected_1127_FTHFLm_Rintala_Anaerobic (tlawrence3/Tasmanian-Devil), a genome-scale metabolic model of Saccharomyces cerevisiae S288C: subsystems with one or two reactions
The model file names no subsystems; reactions are grouped by the subsystem or pathway that their identifiers have in BiGG, VMH, KEGG or MetaCyc, so a group may be only a fragment of its pathway.

Propanoate metabolism
1. 2 HydroxybutyrateNAD oxidoreductase, EC 1.1.1.27
   2_Hydroxybutyrate + Nicotinamide adenine dinucleotide ⇌ 2_Oxobutanoate + H + Nicotinamide adenine dinucleotide reduced  (cytosol)

Quinone Biosynthesis
1. 3 Hexaprenyl 4 hydroxy 5 methoxybenzoate decarboxylase  mitochondrial, EC 4.1.1
   3 Hexaprenyl 4 hydroxy 5 methoxybenzoate → 2 Hexaprenyl 6 methoxyphenol + CO2  (mitochondrion)
2. 3 Hexaprenyl 4 5 dihydroxybenzoate hydroxylase  mitochondrial
   3 Hexaprenyl 4 hydroxybenzoate + 0.5 O2 → 3 Hexaprenyl 4 5 dihydroxybenzoate  (cytosol)

Transport of unknown mechanism
1. 4 Aminobenzoate mitochondrial transport via diffusion
   4_Aminobenzoate [cytosol] ⇌ 4_Aminobenzoate [extracellular space]

Heme Biosynthesis
1. 5 Aminolevulinate mitochondrial transport
   5 Amino 4 oxopentanoate [cytosol] ⇌ 5 Amino 4 oxopentanoate [mitochondrion]
2. Protoporphyrinogen IX mitochondrial transport
   Protoporphyrinogen_IX [cytosol] ⇌ Protoporphyrinogen_IX [mitochondrion]

Other Amino Acid Metabolism
1. 4 acetamidobutyrate deacetylase, EC 3.5.1.63
   4_Acetamidobutanoate + H2O → 4_Aminobutanoate + Acetate  (cytosol)

Lysine metabolism
1. 2 aminoadipate transaminase, EC 2.6.1.39
   2_Oxoadipate + L_Glutamate ⇌ L 2 Aminoadipate + 2_Oxoglutarate  (cytosol)

Nucleotides
1. Adenosine monophosphate deaminase, EC 3.5.4.17, 3.5.4.6
   AMP + H2O + H → IMP + Ammonium  (cytosol)
   Genes: AMD1 [YML035C]

Alanine and Aspartate Metabolism
1. R_ASADi
   4 Phospho L aspartate + H + Nicotinamide adenine dinucleotide phosphate reduced → L Aspartate 4 semialdehyde + Nicotinamide adenine dinucleotide phosphate + Phosphate  (cytosol)
   Genes: HOM2 [YDR158W]
2. Aspartate transaminase, EC 2.6.1.1
   2_Oxoglutarate + L_Aspartate ⇌ L_Glutamate + Oxaloacetate  (cytosol)
   Genes: AAT2 [YLR027C]

Glycine, serine, alanine, and threonine metabolism
1. R_ASPKi
   L_Aspartate + ATP → 4 Phospho L aspartate + ADP  (cytosol)
   Genes: HOM3 [YER052C]

Biomass and maintenance functions
1. ATP maintenance requirement, EC 3.6.1.15, 3.6.1.3, 3.6.1.5
   ATP + H2O → ADP + H + Phosphate  (cytosol)

Butanoate metabolism
1. R R  butanediol dehydrogenase, EC 1.1.1.4
   R R 2 3 Butanediol + Nicotinamide adenine dinucleotide ⇌ R Acetoin + H + Nicotinamide adenine dinucleotide reduced  (cytosol)
   Genes: BDH1 [YAL060W]
2. HCO3 equilibration reaction, EC 4.2.1.1
   CO2 + H2O ⇌ H + Bicarbonate  (cytosol)

Sterol Metabolism
1. Cholestenol delta isomerase  lumped reaction, EC 5.3.3.5
   S Adenosyl L methionine + O2 + zymosterol → S Adenosyl L homocysteine + Ergosta 5 7 22 24 28 tetraen 3beta ol + 2 H2O + H  (cytosol)

Pyrimidine metabolism
1. DCMP deaminase, EC 3.5.4.12
   dCMP + H2O + H ⇌ dUMP + Ammonium  (cytosol)
   Genes: DCD1 [YHR144C]

Fatty acid biosynthesis
1. Oleoyl CoA desaturase  n C181CoA   n C182CoA
   H + Nicotinamide adenine dinucleotide phosphate reduced + O2 + Octadecenoyl CoA n C181CoA → 2 H2O + Nicotinamide adenine dinucleotide phosphate + Octadecynoyl CoA n C182CoA  (cytosol)

Tyrosine, Tryptophan, and Phenylalanine Metabolism
1. Diamine transaminase, EC 2.3.1.57
   Acetyl_CoA + Spermine → N1_Acetylspermine + Coenzyme_A + H  (cytosol)
2. Prephenate dehydrogenase, EC 1.3.1.12
   Nicotinamide adenine dinucleotide + Prephenate → 3 4 Hydroxyphenyl pyruvate + CO2 + Nicotinamide adenine dinucleotide reduced  (cytosol)

Proline Metabolism
1. L glutamate 5 semialdehyde dehydratase  reversible  mitochondrial
   L Glutamate 5 semialdehyde ⇌ 1 Pyrroline 5 carboxylate + H2O + H  (mitochondrion)

Galactose metabolism
1. R_GALU
   D Glucose 1 phosphate + H + UTP ⇌ Diphosphate + UDPglucose  (cytosol)
   Genes: UGP1 [YKL035W] or YHL012W

Terpenoid backbone biosynthesis
1. Geranylgeranyltranstransferase, EC 2.5.1.81
   Geranylgeranyl_diphosphate + Isopentenyl_diphosphate → all trans Pentaprenyl diphosphate + Diphosphate  (cytosol)

Glycine, serine and threonine metabolism
1. Glycine hydroxymethyltransferase  reversible  mitochondrial, EC 2.1.2.1
   L_Serine + 5 6 7 8 Tetrahydrofolate ⇌ Glycine + H2O + 5 10 Methylenetetrahydrofolate  (mitochondrion)
   Genes: SHM1 [YBR263W]

GlycolysisGluconeogenesis
1. Glucokinase, EC 2.7.1.2
   ATP + D_Glucose → ADP + beta D glucose 6 phosphate + H  (cytosol)
   Genes: GLK1 [YCL040W]

Urea cycle/amino group metabolism
1. HCO3 equilibration reaction, EC 4.2.1.1
   CO2 + H2O ⇌ H + Bicarbonate  (mitochondrion)

--
1. HCO3 equilibrium reaction  nuclear, EC 4.2.1.1
   CO2 + H2O ⇌ H + Bicarbonate  (nucleus)

Methylglyoxal Metabolism
1. Methylglyoxal synthase, EC 4.2.3.3
   Dihydroxyacetone_phosphate → Methylglyoxal + Phosphate  (cytosol)

NAD Biosynthesis
1. NADP phosphatase, EC 3.1.3.-, 3.1.3.1, 3.1.3.2
   H2O + Nicotinamide adenine dinucleotide phosphate → Nicotinamide adenine dinucleotide + Phosphate  (mitochondrion)

Purine metabolism
1. Nucleoside diphosphate kinase  ATPIDP, EC 2.7.4.6
   ATP + IDP ⇌ ADP + ITP  (cytosol)
   Genes: YNK1 [YKL067W]

Phospholipid Biosynthesis
1. Phosphatidate kinase  yeast specific
   ATP + 0.01 Phosphatidate yeast specific → ADP + 0.01 diacylglycerol pyrophosphate yeast specific  (cytosol)

TCA cycle
1. Pyruvate carboxylase, EC 6.4.1.1
   ATP + Bicarbonate + Pyruvate → ADP + H + Oxaloacetate + Phosphate  (cytosol)
   Genes: PYC1 [YGL062W] or PYC2 [YBR218C]

Anaplerotic Reactions
1. Inorganic diphosphatase, EC 3.6.1.1
   H2O + Diphosphate → H + 2 Phosphate  (cytosol)
   Genes: IPP1 [YBR011C]

D-Alanine metabolism
1. Pyruvate peroxisomal transport via proton symport
   H [cytosol] + Pyruvate [cytosol] ⇌ H [peroxisome] + Pyruvate [peroxisome]

Tryptophan metabolism
1. Quinolinate Synthase  Eukaryotic
   2 Amino 3 carboxymuconate semialdehyde → H2O + H + Quinolinate  (cytosol)

Methionine and cysteine metabolism
1. R_SERATi
   Acetyl_CoA + L_Serine → O Acetyl L serine + Coenzyme_A  (cytosol)